One subsystem of phaeogem Phytophthora infestans, a genome-scale metabolic model of Phytophthora infestans: 6 reactions and 18 genes.

- 2 a siderophore-bound Fe(III) + NADH → 2 a siderophore-bound Fe(II) + NAD+ + H+ in the cytosol. NADH:Fe2+ oxidoreductase, encoded by (PITG_03236T0) or (PITG_17089T0) or (PITG_03381T0 and PITG_03383T0 and PITG_10875T0 and PITG_15645T0 and PITG_04291T0 and PITG_04264T0 and PITG_04250T0) or (PITG_01233T0) or (PITG_04582T0) or (PITG_01324T0) or (PITG_02771T0) or (PITG_16832T0).
- a siderophore-bound Fe(II) + H+ → a siderophore + Fe2+ in the cytosol. RXN-14960, no gene assigned.
- hydrogen peroxide + Fe2+ → hydroxyl radical + OH- + Fe3+ in the cytosol. Fenton reaction, no gene assigned.
- 4-(methylsulfanyl)-2-oxobutanoate + hydroxyl radical → ethene + methanethiol + 2 CO2 in the cytosol. RXN-12539, no gene assigned.
- 2 dioxygen + 2 Fe2+ → 2 superoxide + 2 Fe3+ in the cytosol. RXN-12541, no gene assigned.
- 2 superoxide + 2 H+ → hydrogen peroxide + dioxygen in the cytosol. Superoxide:superoxide oxidoreductase, encoded by (PITG_07048T0) or (PITG_07328T0) or (PITG_15626T0) or (PITG_00257T0).

Genes: PITG_03236T0, PITG_17089T0, PITG_03381T0, PITG_03383T0, PITG_10875T0, PITG_15645T0, PITG_04291T0, PITG_04264T0, PITG_04250T0, PITG_01233T0, PITG_04582T0, PITG_01324T0, PITG_02771T0, PITG_16832T0, PITG_07048T0, PITG_07328T0, PITG_15626T0, PITG_00257T0

Subsystem: ethylene biosynthesis III (microbes)